One subsystem of KBase model GCF_000012405.1, a genome-scale metabolic model of Thermobifida fusca YX: 6 reactions and 4 genes.
The model file names no subsystems; reactions are grouped by the subsystem or pathway that their identifiers have in BiGG, VMH, KEGG or MetaCyc, so a group may be only a fragment of its pathway.

1. 2-Methyl-3-oxopropanoate:NAD+ oxidoreductase (CoA-propanoylating), EC 1.2.1.27
   NAD + CoA + 3-Oxo-2-methylpropanoate ⇌ NADH + CO2 + Propionyl-CoA  (cytosol)
   Genes: TFU_RS03435
   KEGG R00922

2. Propanoate:CoA ligase (ADP-forming), EC 6.2.1.13
   ATP + CoA + Propionate ⇌ ADP + Phosphate + Propionyl-CoA  (cytosol)
   Genes: TFU_RS13965 and acs
   KEGG R00920

3. ATP:propanoate adenylyltransferase, EC 6.2.1.1, 6.2.1.17
   PPi + Propionyladenylate → ATP + Propionate  (cytosol)
   Genes: TFU_RS13965 and acs
   KEGG R01354

4. ATP:propanoate phosphotransferase, EC 2.7.2.1, 2.7.2.15
   ATP + Propionate ⇌ ADP + Propionyl phosphate  (cytosol)
   Genes: TFU_RS14785
   KEGG R01353

5. Propionyladenylate:CoA propionyltransferase, EC 6.2.1.1, 6.2.1.17
   CoA + Propionyladenylate → AMP + H+ + Propionyl-CoA  (cytosol)
   Genes: TFU_RS13965 and acs
   KEGG R00926

6. Acetoacetyl-CoA:acetate CoA-transferase, EC 2.8.3.-, 2.8.3.8
   Acetate + Acetoacetyl-CoA → Acetyl-CoA + Acetoacetate  (cytosol)
   KEGG R01359

Genes: TFU_RS03435, TFU_RS13965, acs, TFU_RS14785

Subsystem: Propanoate metabolism